5-hydroxybenzimidazolyl adenosylcobamide biosynthesis from adenosylcobinamide-GDP in an organism or community that the file does not name
Subsystem of output_orthofinder_from_HS (PaulineGHG/aucomana), a genome-scale metabolic model of an organism or community that the file does not name. It holds 3 reactions and 3 genes.

reaction | equation | compartment | EC | gene rule | PMID
RXN-19299: nicotinate-nucleotide--dimethylbenzimidazole phosphoribosyltransferase | β-nicotinate D-ribonucleotide + 5-hydroxybenzimidazole → 5-hydroxybenzimidazole ribotide phosphate + nicotinate + H+ | cytosol | - | SF2059 | -
RXN-19303: cobalamin 5'-phosphate synthase | adenosylcobinamide-GDP + 5-hydroxybenzimidazole ribotide phosphate → Coα-[α-(5-hydroxybenzimidazolyl)]-Coβ-adenosylcobamide 5'-phosphate + GMP + H+ | cytosol | - | SF2060 | -
RXN-19320: alpha-ribazole phosphatase | Coα-[α-(5-hydroxybenzimidazolyl)]-Coβ-adenosylcobamide 5'-phosphate + H2O → Coα-[α-(5-hydroxybenzimidazolyl)]-Coβ-adenosylcobamide + phosphate | cytosol | - | SF0643 | -

Genes: SF2059, SF2060, SF0643